# Cardiolipin Biosynthesis CL(11:0/11:0/a-17:0/18:0) (SMP0606542)

Organism: Rattus norvegicus
Category: Metabolite Pathway / Metabolic
Propagated by homology from SMP0182745

## Summary
Cardiolipin (CL) is an important component of the inner mitochondrial membrane where it constitutes about 20% of the total lipid composition. It is essential for the optimal function of numerous enzymes that are involved in mitochondrial energy metabolism (Wikipedia). Cardiolipin biosynthesis occurs mainly in the mitochondria, but there also exists an alternative synthesis route for CDP-diacylglycerol that takes place in the endoplasmic reticulum. This second route may supplement this pathway. All membrane-localized enzymes are coloured dark green in the image. First, dihydroxyacetone phosphate (or glycerone phosphate) from glycolysis is used by the cytosolic enzyme glycerol-3-phosphate dehydrogenase [NAD(+)] to synthesize sn-glycerol 3-phosphate. Second, the mitochondrial outer membrane enzyme glycerol-3-phosphate acyltransferase esterifies an acyl-group to the sn-1 position of sn-glycerol 3-phosphate to form 1-acyl-sn-glycerol 3-phosphate (lysophosphatidic acid or LPA). Third, the enzyme 1-acyl-sn-glycerol-3-phosphate acyltransferase converts LPA into phosphatidic acid (PA or 1,2-diacyl-sn-glycerol 3-phosphate) by esterifying an acyl-group to the sn-2 position of the glycerol backbone. PA is then transferred to the inner mitochondrial membrane to continue cardiolipin synthesis. Fourth, magnesium-dependent phosphatidate cytidylyltransferase catalyzes the conversion of PA into CDP-diacylglycerol. Fifth, CDP-diacylglycerol--glycerol-3-phosphate 3-phosphatidyltransferase synthesizes phosphatidylglycerophosphate (PGP). Sixth, phosphatidylglycerophosphatase and protein-tyrosine phosphatase dephosphorylates PGP to form phosphatidylglycerol (PG). Last, cardiolipin synthase catalyzes the synthesis of cardiolipin by transferring a phosphatidyl group from a second CDP-diacylglycerol to PG. It requires a divalent metal cation cofactor.

## References
PMID 15057822, PMID 22673903, PMID 15489334, PMID 15632090